Pathway: Biosynthesis of cofactors - Halorussus vallis
KEGG pathway haxy01240
Organism: Halorussus vallis (Prokaryotes > Archaea > Methanobacteriota > Halorussus)
Genes are placed on KEGG's reference pathway by orthology. The organism may not use every step.
Class: Pathway map

Coenzyme A biosynthesis, archaea, 2-oxoisovalerate => 4-phosphopantoate => CoA (module M00914, complete in this genome)
1) 3-Methyl-2-oxobutanoic acid => 2-Dehydropantoate. 5,10-Methylenetetrahydrofolate + 3-Methyl-2-oxobutanoic acid + H2O <=> Tetrahydrofolate + 2-Dehydropantoate (R01226, EC 2.1.2.11). Catalysed by 3-methyl-2-oxobutanoate hydroxymethyltransferase: panB (NGM07_05980).
2) 2-Dehydropantoate => (R)-Pantoate. (R)-Pantoate + NADP+ <=> 2-Dehydropantoate + NADPH + H+ (R02472, EC 1.1.1.169). Catalysed by 2-dehydropantoate 2-reductase: NGM07_11790.
3) (R)-Pantoate => (R)-4-Phosphopantoate. ATP + (R)-Pantoate <=> ADP + (R)-4-Phosphopantoate (R09378, EC 2.7.1.169). Catalysed by pantoate kinase: NGM07_16720, NGM07_17660.
4) (R)-4-Phosphopantoate => D-4'-Phosphopantothenate. ATP + (R)-4-Phosphopantoate + beta-Alanine <=> AMP + Diphosphate + D-4'-Phosphopantothenate (R09379, EC 6.3.2.36). Catalysed by 4-phosphopantoate---beta-alanine ligase: NGM07_16715.
5) D-4'-Phosphopantothenate => (R)-4'-Phosphopantothenoyl-L-cysteine. CTP + D-4'-Phosphopantothenate + L-Cysteine <=> CMP + Diphosphate + (R)-4'-Phosphopantothenoyl-L-cysteine (R04231, EC 6.3.2.5). Catalysed by phosphopantothenoylcysteine decarboxylase / phosphopantothenate---cysteine ligase: coaBC (NGM07_19645).
6) (R)-4'-Phosphopantothenoyl-L-cysteine => Pantetheine 4'-phosphate. (R)-4'-Phosphopantothenoyl-L-cysteine <=> Pantetheine 4'-phosphate + CO2 (R03269, EC 4.1.1.36). Catalysed by phosphopantothenoylcysteine decarboxylase / phosphopantothenate---cysteine ligase: coaBC.
7) Pantetheine 4'-phosphate => Dephospho-CoA. ATP + Pantetheine 4'-phosphate <=> Diphosphate + Dephospho-CoA (R03035, EC 2.7.7.3). Catalysed by pantetheine-phosphate adenylyltransferase: NGM07_03420.
8) Dephospho-CoA => CoA. GTP + Dephospho-CoA <=> GDP + CoA (R12608, EC 2.7.1.237). Catalysed by GTP-dependent dephospho-CoA kinase: NGM07_10005.

De novo pyrimidine biosynthesis, glutamine (+ PRPP) => UMP (module M00051, complete in this genome)
1) L-Glutamine => Carbamoyl phosphate. 2 ATP + L-Glutamine + HCO3- + H2O <=> 2 ADP + Orthophosphate + L-Glutamate + Carbamoyl phosphate (R00575, EC 6.3.5.5). Catalysed by carbamoyl-phosphate synthase large subunit: carB (NGM07_08045); carbamoyl-phosphate synthase small subunit: carA (NGM07_07295).
2) Carbamoyl phosphate => N-Carbamoyl-L-aspartate. Carbamoyl phosphate + L-Aspartate <=> Orthophosphate + N-Carbamoyl-L-aspartate (R01397, EC 2.1.3.2). Catalysed by aspartate carbamoyltransferase catalytic subunit: pyrB (NGM07_03665); aspartate carbamoyltransferase regulatory subunit: pyrI (NGM07_03660).
3) N-Carbamoyl-L-aspartate => (S)-Dihydroorotate. (S)-Dihydroorotate + H2O <=> N-Carbamoyl-L-aspartate (R01993, EC 3.5.2.3). Catalysed by dihydroorotase: NGM07_13975.
4) (S)-Dihydroorotate => Orotate. (S)-Dihydroorotate + Quinone <=> Orotate + Hydroquinone (R01868, EC 1.3.5.2). Catalysed by dihydroorotate dehydrogenase: NGM07_12030.
5) Orotate + 5-Phospho-alpha-D-ribose 1-diphosphate => Orotidine 5'-phosphate. Orotidine 5'-phosphate + Diphosphate <=> Orotate + 5-Phospho-alpha-D-ribose 1-diphosphate (R01870, EC 2.4.2.10). Catalysed by orotate phosphoribosyltransferase: pyrE (NGM07_12405).
6) Orotidine 5'-phosphate => UMP. Orotidine 5'-phosphate <=> UMP + CO2 (R00965, EC 4.1.1.23). Catalysed by orotidine-5'-phosphate decarboxylase: pyrF (NGM07_06635), pyrF (NGM07_17485).

F420 biosynthesis, archaea (module M00378, complete in this genome)
1) 5-Amino-6-(1-D-ribitylamino)uracil => 5-Amino-5-(4-hydroxybenzyl)-6-(D-ribitylimino)-5,6-dihydrouracil. 5-Amino-6-(1-D-ribitylamino)uracil + L-Tyrosine + S-Adenosyl-L-methionine <=> 5-Amino-5-(4-hydroxybenzyl)-6-(D-ribitylimino)-5,6-dihydrouracil + Iminoglycine + L-Methionine + 5'-Deoxyadenosine (R12161, EC 2.5.1.147). Catalysed by 5-amino-6-(D-ribitylamino)uracil---L-tyrosine 4-hydroxyphenyl transferase: cofH (NGM07_09340).
2) 5-Amino-5-(4-hydroxybenzyl)-6-(D-ribitylimino)-5,6-dihydrouracil => 7,8-Didemethyl-8-hydroxy-5-deazariboflavin. 5-Amino-5-(4-hydroxybenzyl)-6-(D-ribitylimino)-5,6-dihydrouracil + S-Adenosyl-L-methionine <=> 7,8-Didemethyl-8-hydroxy-5-deazariboflavin + Ammonia + L-Methionine + 5'-Deoxyadenosine (R12162, EC 4.3.1.32). Catalysed by 7,8-didemethyl-8-hydroxy-5-deazariboflavin synthase: cofG (NGM07_09355).
3) New starting compound: (2S)-2-Phospholactate => (2S)-Lactyl-2-diphospho-5'-guanosine. (2S)-2-Phospholactate + GTP <=> (2S)-Lactyl-2-diphospho-5'-guanosine + Diphosphate (R09397, EC 2.7.7.68). Catalysed by 2-phospho-L-lactate/phosphoenolpyruvate guanylyltransferase: cofC (NGM07_09360).
4) (2S)-Lactyl-2-diphospho-5'-guanosine + 7,8-Didemethyl-8-hydroxy-5-deazariboflavin => Coenzyme F420-0. 7,8-Didemethyl-8-hydroxy-5-deazariboflavin + (2S)-Lactyl-2-diphospho-5'-guanosine <=> Coenzyme F420-0 + GMP (R09398, EC 2.7.8.28). Catalysed by LPPG:FO 2-phospho-L-lactate transferase: cofD (NGM07_05265).
5) Coenzyme F420-0 => Coenzyme F420-1. Coenzyme F420-0 + GTP + L-Glutamate <=> Coenzyme F420-1 + GDP + Orthophosphate (R09399, EC 6.3.2.31). Catalysed by coenzyme F420-0:L-glutamate ligase / coenzyme F420-1:gamma-L-glutamate ligase: NGM07_14535.
6) Coenzyme F420-1 => Coenzyme F420. Coenzyme F420-1 + GTP + L-Glutamate <=> Coenzyme F420 + GDP + Orthophosphate (R09400, EC 6.3.2.34). Catalysed by coenzyme F420-0:L-glutamate ligase / coenzyme F420-1:gamma-L-glutamate ligase: NGM07_14535.

Pyrimidine ribonucleotide biosynthesis, UMP => UDP/UTP,CDP/CTP (module M00052, complete in this genome)
1) UMP <=> UDP. ATP + UMP <=> ADP + UDP (R00158, EC 2.7.4.22). Catalysed by uridylate kinase: pyrH (NGM07_09695).
2) UDP <=> UTP. ATP + UDP <=> ADP + UTP (R00156, EC 2.7.4.6). Catalysed by nucleoside-diphosphate kinase: ndk (NGM07_03205).
3) UTP => CTP. ATP + UTP + Ammonia <=> ADP + Orthophosphate + CTP (R00571, EC 6.3.4.2). Catalysed by CTP synthase: pyrG (NGM07_07985). Alternatively: ATP + UTP + L-Glutamine + H2O <=> ADP + Orthophosphate + CTP + L-Glutamate (R00573, EC 6.3.4.2). Catalysed by CTP synthase: pyrG.
4) CTP <=> CDP. ATP + CDP <=> ADP + CTP (R00570, EC 2.7.4.6). Catalysed by nucleoside-diphosphate kinase: ndk.

Molybdenum cofactor biosynthesis, GTP => molybdenum cofactor (module M00880, complete in this genome)
1) GTP => (8S)-3',8-Cyclo-7,8-dihydroguanosine 5'-triphosphate. GTP + S-Adenosyl-L-methionine + Reduced acceptor <=> (8S)-3',8-Cyclo-7,8-dihydroguanosine 5'-triphosphate + 5'-Deoxyadenosine + L-Methionine + Acceptor (R09394, EC 4.1.99.22). Catalysed by GTP 3',8-cyclase: moaA (NGM07_00735).
2) (8S)-3',8-Cyclo-7,8-dihydroguanosine 5'-triphosphate => Precursor Z. (8S)-3',8-Cyclo-7,8-dihydroguanosine 5'-triphosphate + H2O <=> Precursor Z + Diphosphate (R11372, EC 4.6.1.17). Catalysed by cyclic pyranopterin monophosphate synthase: moaC (NGM07_05040).
3) Precursor Z => Molybdopterin. Precursor Z + 2 Thiocarboxy-[sulfur-carrier protein] <=> Molybdopterin + 2 Sulfur-carrier protein (R09395, EC 2.8.1.12). Catalysed by molybdopterin synthase catalytic subunit: NGM07_09690.
4) Molybdopterin => Adenylated molybdopterin. ATP + Molybdopterin <=> Diphosphate + Adenylated molybdopterin (R09726, EC 2.7.7.75). Catalysed by molybdopterin adenylyltransferase: NGM07_08025.
5) Adenylated molybdopterin => Molybdoenzyme molybdenum cofactor. Adenylated molybdopterin + Molybdate <=> Molybdoenzyme molybdenum cofactor + AMP + H2O (R09735, EC 2.10.1.1). Catalysed by molybdopterin molybdotransferase: NGM07_07445, NGM07_07915.

Thiamine biosynthesis, archaea, AIR (+ NAD+) => TMP/TPP (module M00896, complete in this genome)
1) Glycine + NAD+ => ADP-5-ethyl-4-methylthiazole-2-carboxylate. NAD+ + Glycine + Hydrogen sulfide <=> Nicotinamide + ADP-5-ethyl-4-methylthiazole-2-carboxylate + 3 H2O (R12026, EC 2.4.2.59). Catalysed by sulfide-dependent adenosine diphosphate thiazole synthase: NGM07_01030.
2) ADP-5-ethyl-4-methylthiazole-2-carboxylate => 2-(2-Carboxy-4-methylthiazol-5-yl)ethyl phosphate. Reaction R10711. No gene is listed for this step.
3) New starting compound: Aminoimidazole ribotide => 4-Amino-2-methyl-5-(phosphooxymethyl)pyrimidine. Aminoimidazole ribotide + S-Adenosyl-L-methionine <=> 4-Amino-2-methyl-5-(phosphooxymethyl)pyrimidine + 5'-Deoxyadenosine + L-Methionine + Formate + CO (R03472, EC 4.1.99.17). Catalysed by phosphomethylpyrimidine synthase: thiC (NGM07_20515).
4) 4-Amino-2-methyl-5-(phosphooxymethyl)pyrimidine => 4-Amino-5-hydroxymethyl-2-methylpyrimidine diphosphate. ATP + 4-Amino-2-methyl-5-(phosphooxymethyl)pyrimidine <=> ADP + 4-Amino-5-hydroxymethyl-2-methylpyrimidine diphosphate (R04509, EC 2.7.4.7). Catalysed by hydroxymethylpyrimidine kinase / phosphomethylpyrimidine kinase / thiamine-phosphate diphosphorylase: NGM07_01035.
5) 4-Amino-5-hydroxymethyl-2-methylpyrimidine diphosphate + 2-(2-Carboxy-4-methylthiazol-5-yl)ethyl phosphate => Thiamin monophosphate. 4-Amino-5-hydroxymethyl-2-methylpyrimidine diphosphate + 2-(2-Carboxy-4-methylthiazol-5-yl)ethyl phosphate <=> Thiamin monophosphate + Diphosphate + CO2 (R10712, EC 2.5.1.3). Catalysed by hydroxymethylpyrimidine kinase / phosphomethylpyrimidine kinase / thiamine-phosphate diphosphorylase: NGM07_01035.
6) Thiamin monophosphate => Thiamin diphosphate. ATP + Thiamin monophosphate <=> ADP + Thiamin diphosphate (R00617, EC 2.7.4.16). Catalysed by thiamine-monophosphate kinase: thiL (NGM07_10085).

Adenine ribonucleotide biosynthesis, IMP => ADP,ATP (module M00049, complete in this genome)
1) IMP => N6-(1,2-Dicarboxyethyl)-AMP. GTP + IMP + L-Aspartate <=> GDP + Orthophosphate + N6-(1,2-Dicarboxyethyl)-AMP (R01135, EC 6.3.4.4). Catalysed by adenylosuccinate synthase: NGM07_01685.
2) N6-(1,2-Dicarboxyethyl)-AMP => AMP. N6-(1,2-Dicarboxyethyl)-AMP <=> Fumarate + AMP (R01083, EC 4.3.2.2). Catalysed by adenylosuccinate lyase: purB (NGM07_18125).
3) AMP => ADP. ATP + AMP <=> 2 ADP (R00127, EC 2.7.4.3). Catalysed by adenylate kinase: NGM07_07005; adenylate kinase: NGM07_02535.
4) ADP => ATP. ATP + NDP <=> ADP + Nucleoside triphosphate (R00331, EC 2.7.4.6). Catalysed by nucleoside-diphosphate kinase: ndk.

Heme biosynthesis, plants and bacteria, glutamate => heme (module M00121, partly present)
1) L-Glutamate => L-Glutamyl-tRNA(Glu). tRNA(Glu) + L-Glutamate + ATP <=> L-Glutamyl-tRNA(Glu) + Diphosphate + AMP (R05578, EC 6.1.1.17). Catalysed by glutamyl-tRNA synthetase: NGM07_03150.
2) L-Glutamyl-tRNA(Glu) => (S)-4-Amino-5-oxopentanoate. L-Glutamyl-tRNA(Glu) + NADPH + H+ <=> (S)-4-Amino-5-oxopentanoate + tRNA(Glu) + NADP+ (R04109, EC 1.2.1.70). Catalysed by glutamyl-tRNA reductase: hemA (NGM07_07465).
3) (S)-4-Amino-5-oxopentanoate => 5-Aminolevulinate. 5-Aminolevulinate <=> (S)-4-Amino-5-oxopentanoate (R02272, EC 5.4.3.8). Catalysed by glutamate-1-semialdehyde 2,1-aminomutase: NGM07_09820, NGM07_11655.
4) 5-Aminolevulinate => Porphobilinogen. 2 5-Aminolevulinate <=> Porphobilinogen + 2 H2O (R00036, EC 4.2.1.24). Catalysed by porphobilinogen synthase: hemB (NGM07_11615).
5) Porphobilinogen => Hydroxymethylbilane. 4 Porphobilinogen + H2O <=> Hydroxymethylbilane + 4 Ammonia (R00084, EC 2.5.1.61). Catalysed by hydroxymethylbilane synthase: hemC (NGM07_11685).
6) Hydroxymethylbilane => Uroporphyrinogen III. Hydroxymethylbilane <=> Uroporphyrinogen III + H2O (R03165, EC 4.2.1.75). Catalysed by uroporphyrinogen-III synthase: NGM07_11690.
7) Uroporphyrinogen III => Coproporphyrinogen III. Uroporphyrinogen III <=> Coproporphyrinogen III + 4 CO2 (R03197, EC 4.1.1.37). Catalysed by uroporphyrinogen decarboxylase: hemE (NGM07_21495).
8) Coproporphyrinogen III => Protoporphyrinogen IX. Reaction R03220 or R06895. No gene is listed for this step.
9) Protoporphyrinogen IX => Protoporphyrin. Protoporphyrinogen IX + 3 Oxygen <=> Protoporphyrin + 3 Hydrogen peroxide (R03222, EC 1.3.3.4). Catalysed by protoporphyrinogen/coproporphyrinogen III oxidase: hemG (NGM07_21515).
10) Protoporphyrin => Heme. Protoporphyrin + Fe2+ <=> Heme + 2 H+ (R00310, EC 4.98.1.1). Catalysed by protoporphyrin/coproporphyrin ferrochelatase: hemH (NGM07_21520).

Heme biosynthesis, bacteria, glutamyl-tRNA => coproporphyrin III => heme (module M00926, partly present)
1) L-Glutamyl-tRNA(Glu) => (S)-4-Amino-5-oxopentanoate. Reaction R04109 (hemA), as in step 2 of module M00121.
2) (S)-4-Amino-5-oxopentanoate => 5-Aminolevulinate. Reaction R02272 (NGM07_09820, NGM07_11655), as in step 3 of module M00121.
3) 5-Aminolevulinate => Porphobilinogen. Reaction R00036 (hemB), as in step 4 of module M00121.
4) Porphobilinogen => Hydroxymethylbilane. Reaction R00084 (hemC), as in step 5 of module M00121.
5) Hydroxymethylbilane => Uroporphyrinogen III. Reaction R03165 (NGM07_11690), as in step 6 of module M00121.
6) Uroporphyrinogen III => Coproporphyrinogen III. Reaction R03197 (hemE), as in step 7 of module M00121.
7) Coproporphyrinogen III => Coproporphyrin III. Coproporphyrinogen III + 3 Oxygen <=> Coproporphyrin III + 3 Hydrogen peroxide (R04178, EC 1.3.3.15). Catalysed by protoporphyrinogen/coproporphyrinogen III oxidase: hemG.
8) Coproporphyrin III => Fe-coproporphyrin III. Fe-coproporphyrin III + 2 H+ <=> Coproporphyrin III + Fe2+ (R11329, EC 4.99.1.9). Catalysed by protoporphyrin/coproporphyrin ferrochelatase: hemH.
9) Fe-coproporphyrin III => Heme. Fe-coproporphyrin III + 2 Hydrogen peroxide <=> Heme + 2 CO2 + 4 H2O (R11522, EC 1.3.98.5). Catalysed by hydrogen peroxide-dependent heme synthase: NGM07_09725.

Menaquinone biosynthesis, chorismate (+ polyprenyl-PP) => menaquinol (module M00116, partly present)
1) Chorismate <=> Isochorismate (R01717, EC 5.4.4.2). Catalysed by menaquinone-specific isochorismate synthase: NGM07_01720.
2) Isochorismate => 2-Succinyl-5-enolpyruvyl-6-hydroxy-3-cyclohexene-1-carboxylate. Isochorismate + 2-Oxoglutarate <=> 2-Succinyl-5-enolpyruvyl-6-hydroxy-3-cyclohexene-1-carboxylate + CO2 (R08165, EC 2.2.1.9). Catalysed by 2-succinyl-5-enolpyruvyl-6-hydroxy-3-cyclohexene-1-carboxylate synthase: menD (NGM07_01725).
3) 2-Succinyl-5-enolpyruvyl-6-hydroxy-3-cyclohexene-1-carboxylate => (1R,6R)-6-Hydroxy-2-succinylcyclohexa-2,4-diene-1-carboxylate. Reaction R08166. No gene is listed for this step.
4) (1R,6R)-6-Hydroxy-2-succinylcyclohexa-2,4-diene-1-carboxylate => 2-Succinylbenzoate. 2-Succinylbenzoate + H2O <=> (1R,6R)-6-Hydroxy-2-succinylcyclohexa-2,4-diene-1-carboxylate (R04031, EC 4.2.1.113). Catalysed by o-succinylbenzoate synthase: NGM07_01755.
5) 2-Succinylbenzoate => 2-Succinylbenzoyl-CoA. ATP + 2-Succinylbenzoate + CoA <=> AMP + Diphosphate + 2-Succinylbenzoyl-CoA (R04030, EC 6.2.1.26). Catalysed by o-succinylbenzoate---CoA ligase: menE (NGM07_01760).
6) 2-Succinylbenzoyl-CoA => 1,4-Dihydroxy-2-naphthoyl-CoA. 2-Succinylbenzoyl-CoA <=> 1,4-Dihydroxy-2-naphthoyl-CoA + H2O (R07263, EC 4.1.3.36). Catalysed by naphthoate synthase: NGM07_01740.
7) 1,4-Dihydroxy-2-naphthoyl-CoA => 1,4-Dihydroxy-2-naphthoate. Reaction R07262. No gene is listed for this step.
8) 1,4-Dihydroxy-2-naphthoate + all-trans-Polyprenyl diphosphate => Demethylmenaquinol. all-trans-Polyprenyl diphosphate + 1,4-Dihydroxy-2-naphthoate <=> Demethylmenaquinol + Diphosphate + CO2 (R10757, EC 2.5.1.74). Catalysed by 1,4-dihydroxy-2-naphthoate polyprenyltransferase: NGM07_01750.
9) Demethylmenaquinol => Menaquinol. Reaction R09736. No gene is listed for this step.

Cobalamin biosynthesis, cobyrinate a,c-diamide => cobalamin (module M00122, partly present)
1) Cob(II)yrinate a,c diamide => Adenosyl cobyrinate a,c diamide. 2 ATP + 2 Cob(II)yrinate a,c diamide + [Reduced NADPH---hemoprotein reductase] <=> 2 Triphosphate + 2 Adenosyl cobyrinate a,c diamide + [Oxidized NADPH---hemoprotein reductase] (R12184, EC 2.5.1.17). Catalysed by cob(I)alamin adenosyltransferase: NGM07_06185; cob(I)alamin adenosyltransferase: NGM07_16575.
2) Adenosyl cobyrinate a,c diamide => Adenosyl cobyrinate hexaamide. Adenosyl cobyrinate a,c diamide + 4 L-Glutamine + 4 ATP + 4 H2O <=> Adenosyl cobyrinate hexaamide + 4 L-Glutamate + 4 Orthophosphate + 4 ADP (R05225, EC 6.3.5.10). Catalysed by adenosylcobyric acid synthase: NGM07_16570.
3) Adenosyl cobyrinate hexaamide => Adenosyl cobinamide. ATP + Adenosyl cobyrinate hexaamide + (R)-1-Aminopropan-2-ol <=> ADP + Orthophosphate + Adenosyl cobinamide (R07302, EC 6.3.1.10). Catalysed by adenosylcobinamide-phosphate synthase: cbiB (NGM07_16620).
4) Adenosyl cobinamide => Adenosyl cobinamide phosphate. Reaction R05221 or R06558. No gene is listed for this step.
* Alternative to steps 3-4: Adenosyl cobyrinate hexaamide => Adenosyl cobinamide phosphate. Adenosyl cobyrinate hexaamide + D-1-Aminopropan-2-ol O-phosphate + ATP <=> Adenosyl cobinamide phosphate + ADP + Orthophosphate (R06529, EC 6.3.1.10). Catalysed by adenosylcobinamide-phosphate synthase: cbiB.
5) Adenosyl cobinamide phosphate => Adenosine-GDP-cobinamide. Reaction R05222. No gene is listed for this step.
6) New starting compound: Dimethylbenzimidazole => N1-(5-Phospho-alpha-D-ribosyl)-5,6-dimethylbenzimidazole. Reaction R04148. No gene is listed for this step.
7) N1-(5-Phospho-alpha-D-ribosyl)-5,6-dimethylbenzimidazole => alpha-Ribazole. Reaction R04594. No gene is listed for this step.
8) Adenosine-GDP-cobinamide + alpha-Ribazole => Cobamide coenzyme. Cobamide coenzyme + GMP <=> Adenosine-GDP-cobinamide + alpha-Ribazole (R05223, EC 2.7.8.26). Catalysed by adenosylcobinamide-GDP ribazoletransferase: cobS (NGM07_16615).

Riboflavin biosynthesis, fungi, GTP => riboflavin/FMN/FAD (module M00911, partly present)
1) GTP => 2,5-Diamino-6-(5-phospho-D-ribosylamino)pyrimidin-4(3H)-one. Reaction R00425. No gene is listed for this step.
2) 2,5-Diamino-6-(5-phospho-D-ribosylamino)pyrimidin-4(3H)-one => 2,5-Diamino-6-(5-phospho-D-ribitylamino)pyrimidin-4(3H)-one. 2,5-Diamino-6-(5-phospho-D-ribosylamino)pyrimidin-4(3H)-one + NADH + H+ <=> 2,5-Diamino-6-(5-phospho-D-ribitylamino)pyrimidin-4(3H)-one + NAD+ (R09375, EC 1.1.1.302). Catalysed by 2,5-diamino-6-(ribosylamino)-4(3H)-pyrimidinone 5'-phosphate reductase: NGM07_04960. Alternatively: 2,5-Diamino-6-(5-phospho-D-ribosylamino)pyrimidin-4(3H)-one + NADPH + H+ <=> 2,5-Diamino-6-(5-phospho-D-ribitylamino)pyrimidin-4(3H)-one + NADP+ (R09376, EC 1.1.1.302). Catalysed by 2,5-diamino-6-(ribosylamino)-4(3H)-pyrimidinone 5'-phosphate reductase: NGM07_04960.
3) 2,5-Diamino-6-(5-phospho-D-ribitylamino)pyrimidin-4(3H)-one => 5-Amino-6-(5'-phospho-D-ribitylamino)uracil. Reaction R09377. No gene is listed for this step.
4) 5-Amino-6-(5'-phospho-D-ribitylamino)uracil => 5-Amino-6-(1-D-ribitylamino)uracil. Reaction R07280. No gene is listed for this step.
5) New starting compound: D-Ribulose 5-phosphate => L-3,4-Dihydroxybutan-2-one 4-phosphate. D-Ribulose 5-phosphate <=> L-3,4-Dihydroxybutan-2-one 4-phosphate + Formate (R07281, EC 4.1.99.12). Catalysed by 3,4-dihydroxy 2-butanone 4-phosphate synthase: ribB (NGM07_12990).
6) 5-Amino-6-(1-D-ribitylamino)uracil + L-3,4-Dihydroxybutan-2-one 4-phosphate => 6,7-Dimethyl-8-(D-ribityl)lumazine. 5-Amino-6-(1-D-ribitylamino)uracil + L-3,4-Dihydroxybutan-2-one 4-phosphate <=> 6,7-Dimethyl-8-(D-ribityl)lumazine + 2 H2O + Orthophosphate (R04457, EC 2.5.1.78). Catalysed by 6,7-dimethyl-8-ribityllumazine synthase: ribH (NGM07_19395).
7) 6,7-Dimethyl-8-(D-ribityl)lumazine => Riboflavin. 2 6,7-Dimethyl-8-(D-ribityl)lumazine <=> Riboflavin + 5-Amino-6-(1-D-ribitylamino)uracil (R00066, EC 2.5.1.9). Catalysed by riboflavin synthase: NGM07_15260.
8) Riboflavin => FMN. Reaction R00549. No gene is listed for this step.
9) FMN => FAD. Reaction R00161. No gene is listed for this step.

Pantothenate biosynthesis, valine/L-aspartate => pantothenate (module M00119, partly present)
1) L-Valine <=> 3-Methyl-2-oxobutanoic acid. L-Valine + 2-Oxoglutarate <=> 3-Methyl-2-oxobutanoic acid + L-Glutamate (R01214, EC 2.6.1.42). Catalysed by branched-chain amino acid aminotransferase: NGM07_13005, NGM07_17795.
2) 3-Methyl-2-oxobutanoic acid => 2-Dehydropantoate. Reaction R01226 (panB), as in step 1 of module M00914.
3) 2-Dehydropantoate => (R)-Pantoate. Reaction R02472 (NGM07_11790), as in step 2 of module M00914.
4) New starting compound: L-Aspartate => beta-Alanine. L-Aspartate <=> beta-Alanine + CO2 (R00489, EC 4.1.1.11). Catalysed by tyrosine decarboxylase / aspartate 1-decarboxylase: mfnA (NGM07_17095).
5) (R)-Pantoate + beta-Alanine => Pantothenate. Reaction R02473. No gene is listed for this step.

C1-unit interconversion, prokaryotes (module M00140, partly present)
1) Tetrahydrofolate => 5,10-Methylenetetrahydrofolate. 5,10-Methylenetetrahydrofolate + Glycine + H2O <=> Tetrahydrofolate + L-Serine (R00945, EC 2.1.2.1). Catalysed by glycine hydroxymethyltransferase: NGM07_05875.
2) 5,10-Methylenetetrahydrofolate <=> 5,10-Methenyltetrahydrofolate. 5,10-Methylenetetrahydrofolate + NADP+ <=> 5,10-Methenyltetrahydrofolate + NADPH (R01220, EC 1.5.1.5). Catalysed by methylenetetrahydrofolate dehydrogenase (NADP+) / methenyltetrahydrofolate cyclohydrolase: NGM07_05880.
3) 5,10-Methenyltetrahydrofolate <=> 10-Formyltetrahydrofolate. 5,10-Methenyltetrahydrofolate + H2O <=> 10-Formyltetrahydrofolate + H+ (R01655, EC 3.5.4.9). Catalysed by methylenetetrahydrofolate dehydrogenase (NADP+) / methenyltetrahydrofolate cyclohydrolase: NGM07_05880.
4) 10-Formyltetrahydrofolate => Tetrahydrofolate. Reaction R00943. No gene is listed for this step.

Lipoic acid biosynthesis, plants and bacteria, octanoyl-ACP => dihydrolipoyl-E2/H (module M00881, partly present)
1) Octanoyl-[acp] => [Lipoyl-carrier protein E2]-N6-octanoyl-L-lysine. Reaction R12427. No gene is listed for this step.
2) [Lipoyl-carrier protein E2]-N6-octanoyl-L-lysine => Enzyme N6-(dihydrolipoyl)lysine. [Lipoyl-carrier protein E2]-N6-octanoyl-L-lysine + [Fe-S] cluster scaffold protein carrying a [4Fe-4S]2+ cluster + 2 S-Adenosyl-L-methionine + 2 Reduced [2Fe-2S] ferredoxin + 8 H+ <=> Enzyme N6-(dihydrolipoyl)lysine + [Fe-S] cluster scaffold protein + 2 Hydrogen sulfide + 4 Fe2+ + 2 L-Methionine + 2 5'-Deoxyadenosine + 2 Oxidized [2Fe-2S] ferredoxin (R12423, EC 2.8.1.8). Catalysed by lipoyl synthase: lipA (NGM07_12130).
3) From the substrate of step 1: Octanoyl-[acp] => [Glycine cleavage system H]-N6-octanoyl-L-lysine. Reaction R12428. No gene is listed for this step.
4) [Glycine cleavage system H]-N6-octanoyl-L-lysine => Dihydrolipoylprotein. [Glycine cleavage system H]-N6-octanoyl-L-lysine + [Fe-S] cluster scaffold protein carrying a [4Fe-4S]2+ cluster + 2 S-Adenosyl-L-methionine + 2 Reduced [2Fe-2S] ferredoxin + 8 H+ <=> Dihydrolipoylprotein + [Fe-S] cluster scaffold protein + 2 Hydrogen sulfide + 4 Fe2+ + 2 L-Methionine + 2 5'-Deoxyadenosine + 2 Oxidized [2Fe-2S] ferredoxin (R12424, EC 2.8.1.8). Catalysed by lipoyl synthase: lipA.

Further reactions
* Uroporphyrinogen III => Precorrin 2. 2 S-Adenosyl-L-methionine + Uroporphyrinogen III <=> 2 S-Adenosyl-L-homocysteine + Precorrin 2 (R03194, EC 2.1.1.107). Catalysed by uroporphyrin-III C-methyltransferase: cobA (NGM07_00380).
* Cobyrinate => Cob(II)yrinate a,c diamide. Cobyrinate + 2 L-Glutamine + 2 ATP + 2 H2O <=> Cob(II)yrinate a,c diamide + 2 L-Glutamate + 2 ADP + 2 Orthophosphate (R05815, EC 6.3.5.11). Catalysed by cobyrinic acid a,c-diamide synthase: NGM07_16580.
* Hydrogenobyrinate => Hydrogenobyrinate a,c diamide. Hydrogenobyrinate + 2 L-Glutamine + 2 ATP + 2 H2O <=> Hydrogenobyrinate a,c diamide + 2 Orthophosphate + 2 L-Glutamate + 2 ADP (R05224, EC 6.3.5.9). Catalysed by cobyrinic acid a,c-diamide synthase: NGM07_16580.
* 3-Ketoglutaryl-[acp] methyl ester => 3-Hydroxyglutaryl-[acp] methyl ester. 3-Ketoglutaryl-[acp] methyl ester + NADPH + H+ <=> 3-Hydroxyglutaryl-[acp] methyl ester + NADP+ (R10116, EC 1.1.1.100). Catalysed by 3-oxoacyl-[acyl-carrier protein] reductase: NGM07_01885, NGM07_12490, NGM07_16240, NGM07_17975, NGM07_23520.
* 3-Ketopimeloyl-[acp] methyl ester => 3-Hydroxypimeloyl-[acp] methyl ester. 3-Ketopimeloyl-[acp] methyl ester + NADPH + H+ <=> 3-Hydroxypimeloyl-[acp] methyl ester + NADP+ (R10120, EC 1.1.1.100). Catalysed by 3-oxoacyl-[acyl-carrier protein] reductase: NGM07_01885, NGM07_12490, NGM07_16240, NGM07_17975, NGM07_23520.
* Adenylyl-[sulfur-carrier protein] => Thiocarboxy-[sulfur-carrier protein]. [Enzyme]-S-sulfanylcysteine + Adenylyl-[sulfur-carrier protein] + Reduced acceptor <=> AMP + Thiocarboxy-[sulfur-carrier protein] + [Enzyme]-cysteine + Acceptor (R07461, EC 2.8.1.4). Catalysed by tRNA uracil 4-sulfurtransferase: NGM07_03115.
* Deamino-NAD+ => NAD+. ATP + Deamino-NAD+ + Ammonia <=> AMP + Diphosphate + NAD+ (R00189, EC 6.3.1.5). Catalysed by NAD+ synthase: NGM07_09530.
* 6-(Hydroxymethyl)-7,8-dihydropterin => Dihydropteroate. 6-(Hydroxymethyl)-7,8-dihydropterin + 4-Aminobenzoate <=> Dihydropteroate + H2O (R03066, EC 2.5.1.15). Catalysed by dihydropteroate synthase: folP (NGM07_01200).
* 6-Hydroxymethyl-7,8-dihydropterin diphosphate => Dihydropteroate. 6-Hydroxymethyl-7,8-dihydropterin diphosphate + 4-Aminobenzoate <=> Diphosphate + Dihydropteroate (R03067, EC 2.5.1.15). Catalysed by dihydropteroate synthase: folP.
* L-Tyrosine => Tyramine. L-Tyrosine <=> Tyramine + CO2 (R00736, EC 4.1.1.25). Catalysed by tyrosine decarboxylase / aspartate 1-decarboxylase: mfnA.
* 3-Aminopropanal => beta-Alanine. 3-Aminopropanal + NAD+ + H2O <=> beta-Alanine + NADH + H+ (R00904, EC 1.2.1.3). Catalysed by aldehyde dehydrogenase (NAD+): NGM07_02830, NGM07_09865, NGM07_20185, NGM07_21650, NGM07_21730, NGM07_22515.
* Dihydrolipoylprotein => Enzyme N6-(dihydrolipoyl)lysine. Dihydrolipoylprotein + Lipoyl-carrier protein E2 <=> Glycine cleavage system H + Enzyme N6-(dihydrolipoyl)lysine (R12432, EC 2.3.1.204). Catalysed by lipoyl-[GcvH]:protein N-lipoyltransferase: NGM07_13980.
* D-Ribose 5-phosphate + D-Glyceraldehyde 3-phosphate + L-Glutamine => Pyridoxal phosphate. D-Ribose 5-phosphate + D-Glyceraldehyde 3-phosphate + L-Glutamine <=> Pyridoxal phosphate + L-Glutamate + 3 H2O + Orthophosphate (R10089, EC 4.3.3.6). Catalysed by pyridoxal 5'-phosphate synthase pdxS subunit: pdxS (NGM07_07375); pyridoxal 5'-phosphate synthase pdxT subunit: pdxT (NGM07_15495).
* 7,8-Dihydroneopterin 3'-triphosphate => 7,8-Dihydroneopterin. 7,8-Dihydroneopterin 3'-triphosphate + 3 H2O <=> 7,8-Dihydroneopterin + 3 Orthophosphate (R04620, EC 3.1.3.1). Catalysed by alkaline phosphatase D: NGM07_13570, NGM07_13630.
* Heme => Heme O. Heme + H2O + trans,trans-Farnesyl diphosphate <=> Heme O + Diphosphate (R07411, EC 2.5.1.141). Catalysed by heme o synthase: cyoE (NGM07_00585).
* Heme O => Heme A. Heme O + H2O + 2 Acceptor <=> Heme A + 2 Reduced acceptor (R07412, EC 1.17.99.9). Catalysed by heme a synthase: NGM07_06915.
* 7,8-Dihydroneopterin 3'-triphosphate => 6-Pyruvoyltetrahydropterin. 7,8-Dihydroneopterin 3'-triphosphate <=> 6-Pyruvoyltetrahydropterin + Triphosphate (R04286, EC 4.2.3.12). Catalysed by 6-pyruvoyltetrahydropterin/6-carboxytetrahydropterin synthase: NGM07_01570, NGM07_15720.
* 4-Methyl-5-(2-phosphooxyethyl)thiazole + 4-Amino-5-hydroxymethyl-2-methylpyrimidine diphosphate => Thiamin monophosphate. 4-Amino-5-hydroxymethyl-2-methylpyrimidine diphosphate + 4-Methyl-5-(2-phosphooxyethyl)thiazole <=> Diphosphate + Thiamin monophosphate (R03223, EC 2.5.1.3). Catalysed by hydroxymethylpyrimidine kinase / phosphomethylpyrimidine kinase / thiamine-phosphate diphosphorylase: NGM07_01035.
* NAD+ => NADP+. ATP + NAD+ <=> ADP + NADP+ (R00104, EC 2.7.1.23). Catalysed by NAD+ kinase: NGM07_00560, NGM07_06725.
* 4-Amino-5-hydroxymethyl-2-methylpyrimidine => 4-Amino-2-methyl-5-(phosphooxymethyl)pyrimidine. ATP + 4-Amino-5-hydroxymethyl-2-methylpyrimidine <=> ADP + 4-Amino-2-methyl-5-(phosphooxymethyl)pyrimidine (R03471, EC 2.7.1.49). Catalysed by hydroxymethylpyrimidine kinase / phosphomethylpyrimidine kinase / thiamine-phosphate diphosphorylase: NGM07_01035.
* Enzyme N6-(dihydrolipoyl)lysine <=> Enzyme N6-(lipoyl)lysine. Enzyme N6-(dihydrolipoyl)lysine + NAD+ <=> Enzyme N6-(lipoyl)lysine + NADH + H+ (R07618, EC 1.8.1.4). Catalysed by dihydrolipoyl dehydrogenase: lpdA (NGM07_12165).
* L-Methionine => S-Adenosyl-L-methionine. Orthophosphate + Diphosphate + S-Adenosyl-L-methionine <=> ATP + L-Methionine + H2O (R00177, EC 2.5.1.6). Catalysed by S-adenosylmethionine synthetase: NGM07_03120.
* Nicotinate => Nicotinate D-ribonucleotide. Nicotinate D-ribonucleotide + Diphosphate + ADP + Orthophosphate <=> Nicotinate + 5-Phospho-alpha-D-ribose 1-diphosphate + ATP + H2O + H+ (R01724, EC 6.3.4.21). Catalysed by nicotinate phosphoribosyltransferase: NGM07_14010.
* Cob(I)alamin => Cobamide coenzyme. ATP + Cob(I)alamin <=> Triphosphate + Cobamide coenzyme (R01492, EC 2.5.1.17). Catalysed by cob(I)alamin adenosyltransferase: NGM07_06185; cob(I)alamin adenosyltransferase: NGM07_16575.
* Octanoic acid => [Lipoyl-carrier protein E2]-N6-octanoyl-L-lysine. ATP + Octanoic acid + Lipoyl-carrier protein E2 <=> [Lipoyl-carrier protein E2]-N6-octanoyl-L-lysine + AMP + Diphosphate (R12429, EC 6.3.1.20). Catalysed by lipoate---protein ligase: NGM07_15655.

Modules complete in this genome
* Adenine ribonucleotide biosynthesis, IMP => ADP,ATP (M00049)
* De novo pyrimidine biosynthesis, glutamine (+ PRPP) => UMP (M00051)
* Pyrimidine ribonucleotide biosynthesis, UMP => UDP/UTP,CDP/CTP (M00052)
* F420 biosynthesis, archaea (M00378)
* Molybdenum cofactor biosynthesis, GTP => molybdenum cofactor (M00880)
* Coenzyme A biosynthesis, archaea, 2-oxoisovalerate => 4-phosphopantoate => CoA (M00914)
* Pyridoxal phosphate biosynthesis, R5P + glyceraldehyde-3P + glutamine => pyridoxal-P (M00916)
* Thiamine biosynthesis, archaea, AIR (+ NAD+) => TMP/TPP (M00896)
